One subsystem of AGORA2 Catenibacterium mitsuokai DSM 15897, a genome-scale metabolic model of Catenibacterium mitsuokai DSM 15897, version 2.01: 5 reactions and 2 genes.

1. Glycochenodeoxycholate hydrolysis by bile salt hydrolase (EC 3.5.1.24)
   glycochenodeoxycholate + H2O => chenodeoxycholate + Glycine + H+  (extracellular space)
   Genes: 451640.5.326.peg

2. Glycocholate hydrolysis by bile salt hydrolase (EC 3.5.1.24)
   glycocholate + H2O => Cholate + Glycine + H+  (extracellular space)
   Genes: 451640.5.326.peg

3. 12-alpha hydroxysteroid dehydrogenase, NAD+ dependent, cholate specific
   Cholate [extracellular space] + NAD+ [cytosol] <=> 12-Dehydrocholate [extracellular space] + H+ [cytosol] + NADH [cytosol]
   Genes: 451640.5.peg.961

4. Taurochenodeoxycholate hydrolysis by bile salt hydrolase (EC 3.5.1.24, EC 3.5.1.74)
   H2O + taurochenodeoxycholate => chenodeoxycholate + H+ + Taurine  (extracellular space)
   Genes: 451640.5.326.peg

5. Taurocholate hydrolysis by bile salt hydrolase (EC 3.5.1.24)
   H2O + taurocholate => Cholate + H+ + Taurine  (extracellular space)
   Genes: 451640.5.326.peg

Genes: 451640.5.peg.961, 451640.5.326.peg

Subsystem: Bile acid metabolism